One subsystem of 189426.0 (lanl/friendlyNets), a genome-scale metabolic model of Paenibacillus odorifer: 13 reactions and 12 genes.
The model file names no subsystems; reactions are grouped by the subsystem or pathway that their identifiers have in BiGG, VMH, KEGG or MetaCyc, so a group may be only a fragment of its pathway.

1. 1-Deoxy-D-xylulose-5-phosphate isomeroreductase, EC 1.1.1.267
   2-C-methyl-D-erythritol4-phosphate + NADP <=> 1-deoxy-D-xylulose5-phosphate + NADPH + H+  (cytosol)
   Genes: AIQ75048.1

2. CTP: 2-C-Methyl-D-erythritol 4-phosphate cytidylyltransferase, EC 2.7.7.60
   CTP + 2-C-methyl-D-erythritol4-phosphate => PPi + 4--cytidine5-diphospho-2-C-methyl-D-erythritol  (cytosol)
   Genes: AIQ76733.1

3. ATP:4-(Cytidine 5'-diphospho)-2-C-methyl-D-erythritol 2-phosphotransferase, EC 2.7.1.148
   4--cytidine5-diphospho-2-C-methyl-D-erythritol + ATP => ADP + H+ + 2-phospho-4--cytidine5-diphospho-2-C-methyl-D-erythritol  (cytosol)
   Genes: AIQ71835.1

4. 2-Phospho-4-(cytidine 5'-diphospho)-2-C-methyl-D-erythritol CMP-lyase (cyclizing), EC 4.6.1.12
   2-phospho-4--cytidine5-diphospho-2-C-methyl-D-erythritol <=> 2-C-methyl-D-erythritol2-4-cyclodiphosphate + CMP  (cytosol)
   Genes: AIQ76732.1

5. (E)-4-hydroxy-3-methylbut-2-en-1-yl-diphosphate:oxidized ferredoxinoxidoreductase (hydrating), EC 1.17.7.1
   2 H+ + 2-C-methyl-D-erythritol2-4-cyclodiphosphate + 2 Reducedferredoxin => H2O + 1-Hydroxy-2-methyl-2-butenyl 4-diphosphate + 2 Oxidizedferredoxin  (cytosol)

6. 1-hydroxy-2-methyl-2-(E)-butenyl 4-diphosphate reductase (dmpp), EC 1.17.1.2
   1-Hydroxy-2-methyl-2-butenyl 4-diphosphate + NADH + H+ => H2O + NAD + DMAPP  (cytosol)
   Genes: AIQ73292.1

7. Isopentenyl-diphosphate delta3-delta2-isomerase, EC 5.3.3.2
   Isopentenyldiphosphate <=> DMAPP  (cytosol)
   Genes: AIQ76903.1

8. Dimethylallyl-diphosphate:isopentenyl-diphosphate, EC 2.5.1.1
   Isopentenyldiphosphate + DMAPP => PPi + H+ + Geranyldiphosphate  (cytosol)

9. Geranyl-diphosphate:isopentenyl-diphosphate geranyltrans-transferase, EC 2.5.1.10
   Geranyldiphosphate + Isopentenyldiphosphate => PPi + H+ + Farnesyldiphosphate  (cytosol)
   Genes: AIQ75636.1 or AIQ74386.1

10. trans,trans-Farnesyl-diphosphate:isopentenyl-diphosphate farnesyltranstransferase, EC 2.5.1.29
   Isopentenyldiphosphate + Farnesyldiphosphate => Geranylgeranyl diphosphate + PPi + H+  (cytosol)
   Genes: AIQ72235.1

11. (2E,6E)-farnesyl-diphosphate:isopentenyl-diphosphate farnesyltranstransferase (adding 4 isopentenyl units), EC 2.5.1.30
   4 Isopentenyldiphosphate + Farnesyldiphosphate => 4 PPi + 4 H+ + all-trans-Heptaprenyl diphosphate  (cytosol)
   Genes: AIQ72228.1 or AIQ75479.1 or AIQ75474.1

12. isopentenyl-diphosphate:NAD(P)+ oxidoreductase, EC 1.17.1.2
   NADPH + H+ + 1-Hydroxy-2-methyl-2-butenyl 4-diphosphate => H2O + NADP + Isopentenyldiphosphate  (cytosol)
   Genes: AIQ73292.1

13. (2E,6E)-farnesyl-diphosphate:isopentenyl-diphosphate cistransferase (adding 8 isopentenyl units), EC 2.5.1.31
   7 Isopentenyldiphosphate + trans,trans,cis-Geranylgeranyl diphosphate => 7 PPi + 7 H+ + Bactoprenyl diphosphate  (cytosol)

Subsystem: Terpenoid backbone biosynthesis